ch2_transposed_filled_constrained (YahyaFarooqi/AntiGEM): Glycine and Serine Metabolism
Organism: Bacillus subtilis subsp. subtilis str. 168
4 reactions and 4 genes.
The model file names no subsystems; reactions are grouped by the subsystem or pathway that their identifiers have in BiGG, VMH, KEGG or MetaCyc, so a group may be only a fragment of its pathway.

- 3-Phospho-D-glycerate + NAD+ <=> 3-Phosphohydroxypyruvate + H+ + NADH in the cytosol. Phosphoglycerate dehydrogenase (EC 1.1.1.95), encoded by serA [BSU23070].
- 3-Phosphohydroxypyruvate + L-Glutamate <=> 2-Oxoglutarate + O-Phospho-L-serine in the cytosol. Phosphoserine transaminase (EC 2.6.1.52), encoded by serC [BSU10020].
- H2O + O-Phospho-L-serine => Phosphate + L-Serine in the cytosol. Phosphoserine phosphatase (L-serine) (EC 3.1.3.3), encoded by rsbX [BSU04740].
- L-Serine + 5,6,7,8-Tetrahydrofolate <=> Glycine + H2O + 5,10-Methylenetetrahydrofolate in the cytosol. Glycine hydroxymethyltransferase, reversible (EC 2.1.2.1), encoded by glyA [BSU36900].

Genes: glyA, serC, rsbX, serA